AGORA2 Streptococcus pneumoniae GA43264: Methionine and cysteine metabolism
Organism: Streptococcus pneumoniae GA43264
18 reactions and 21 genes.

- 5 Methyltetrahydropteroyltri L glutamate + S-Adenosyl-L-homocysteine + H+ <=> S-Adenosyl-L-methionine + Tetrahydropteroyltri L glutamate in the cytosol. Methyltransferase (EC 2.1.1.-), encoded by CN16_RS06055. MetaNetX MNXR29256.
- S-Adenosyl-L-homocysteine + H2O <=> Adenine + S-Ribosyl-L-homocysteine in the cytosol. S-adenosylhomocysteine nucleosidase reversible (EC 3.2.2.9), encoded by CN16_RS08250 and CN16_RS08250. MetaNetX MNXR579.
- S-Ribosyl-L-homocysteine => 4,5-dihydroxy-2,3-pentanedione + L-homocysteine in the cytosol. S-ribosylhomocysteine cleavage enzyme (EC 4.4.1.21), encoded by CN16_RS04945. MetaNetX MNXR4623.
- L-homocysteine + L-serine => L-cystathionine + H2O in the cytosol. Cystathionine Beta-Synthase (EC 4.2.1.22), encoded by 760817.3.2211_5.peg. Rhea 10115; KEGG R01290; MetaNetX MNXR97019.
- L-cystathionine + H2O => L-homocysteine + Ammonium + Pyruvate in the cytosol. cystathionine b-lyase (EC 4.4.1.8), encoded by 760817.3.1526_18.peg or 760817.3.658_18.peg. MetaNetX MNXR93712.
- 5 Methyltetrahydropteroyltri L glutamate + L-homocysteine => L-methionine + Tetrahydropteroyltri L glutamate in the cytosol. 5 methyltetrahydropteroyltriglutamate homocysteine S methyltransferase (EC 2.1.1.14), encoded by 760817.3.579_18.peg. MetaNetX MNXR7613.
- ATP + H2O + L-methionine => S-Adenosyl-L-methionine + phosphate + Diphosphate in the cytosol. Methionine Adenosyltransferase (EC 2.5.1.6), encoded by CN16_RS06850. Rhea 21083; KEGG R00177; MetaNetX MNXR101407.
- L-Methionine Sulfoxide + Reduced thioredoxin <=> H2O + L-methionine + Oxidized thioredoxin in the cytosol. L-methionine-S-oxide reductase, reversible (EC 1.8.4.13, 1.8.4.14), encoded by CN16_RS09975 or CN16_RS06370. MetaNetX MNXR83306.
- O-Acetyl-L-serine + Reduced thioredoxin + thiosulfate(2-) <=> Acetate + L-cysteine + H+ + Sulfite + Oxidized thioredoxin in the cytosol. cysteine synthase (Thiosulfate) (EC 2.5.1.47), encoded by CN16_RS14170. MetaNetX MNXR82091.
- L-cysteine + H2O => Hydrogen sulfide + Ammonium + Pyruvate in the cytosol. Cysteine Desulfhydrase (EC 4.4.1.1), encoded by CN16_RS06430. MetaNetX MNXR82085.
- O-Acetyl-L-homoserine + Hydrogen sulfide => Acetate + H+ + L-homocysteine in the cytosol. O-acetylhomoserine (thiol)-lyase (EC 2.5.1.49), encoded by 760817.3.1243.peg or 760817.3.1244.peg. MetaNetX MNXR30666.
- O-Acetyl-L-serine + Hydrogen sulfide => Acetate + L-cysteine + H+ in the cytosol. cysteine synthase (EC 2.5.1.47), encoded by 760817.3.2211_5.peg. MetaNetX MNXR30965.
- O-Acetyl-L-homoserine + L-cysteine => Acetate + L-cystathionine + H+ in the cytosol. O-Acetyl-L-homoserine succinate-lyase (adding cysteine) (EC 2.5.1.48), encoded by 760817.3.1527.peg. MetaNetX MNXR79604.
- L-cysteine + O-Succinyl-L-homoserine <=> L-cystathionine + H+ + Succinate in the cytosol. O-succinylhomoserine lyase reversible (EC 4.2.99.9), encoded by CN16_RS10690. MetaNetX MNXR15065.
- H2O + O-Succinyl-L-homoserine <=> 2-Oxobutanoate + H+ + Ammonium + Succinate in the cytosol. O-succinylhomoserine lyase (elimination), reversible (EC 4.2.99.9), encoded by CN16_RS10690. MetaNetX MNXR84197.
- L-homoserine + Succinyl-CoA => CoA + O-Succinyl-L-homoserine in the cytosol. homoserine O-succinyltransferase (EC 2.3.1.46), encoded by 760817.3.1580.peg. MetaNetX MNXR3051.
- Acetyl-CoA + L-serine => O-Acetyl-L-serine + CoA in the cytosol. Serine acetyltransferase (EC 2.3.1.30), encoded by 760817.3.2085_3.peg or 760817.3.582_1.peg. MetaNetX MNXR4808.
- L-serine => Ammonium + Pyruvate in the cytosol. L-Serine Ammonia-Lyase Ec:4.3.1.17, encoded by CN16_RS03760 and CN16_RS03765. MetaNetX MNXR84190.

Genes: CN16_RS06055, CN16_RS08250, 760817.3.1243.peg, 760817.3.1244.peg, CN16_RS06430, 760817.3.2211_5.peg, CN16_RS14170, 760817.3.1526_18.peg, 760817.3.658_18.peg, 760817.3.1580.peg, CN16_RS06850, 760817.3.1527.peg, CN16_RS09975, CN16_RS06370, 760817.3.579_18.peg, CN16_RS04945, 760817.3.2085_3.peg, 760817.3.582_1.peg, CN16_RS10690, CN16_RS03760, CN16_RS03765